Terpenoid backbone biosynthesis in Cutibacterium acnes HL013PA2
Subsystem of AGORA2 Cutibacterium acnes HL013PA2, a genome-scale metabolic model of Cutibacterium acnes HL013PA2, version 2.01. It holds 18 reactions and 16 genes.

1. 1-deoxy-D-xylulose 5-phosphate synthase (DXPS), EC 4.1.3.37
   Glyceraldehyde 3-phosphate + H+ + Pyruvate => CO2 + 1-deoxy-D-xylulose 5-phosphate  (cytosol)
   Genes: 765070.3.2068.peg

2. 1-deoxy-D-xylulose reductoisomerase, reversible (DXPRIr), EC 1.1.1.267
   1-deoxy-D-xylulose 5-phosphate + H+ + NADPH <=> 2-C-methyl-D-erythritol 4-phosphate + NADP+  (cytosol)
   Genes: HMPREF9568_RS06805 or WP_002516931.1

3. 2-C-methyl-D-erythritol 4-phosphate cytidylyltransferase (MEPCT), EC 2.7.7.60
   2-C-methyl-D-erythritol 4-phosphate + CTP + H+ => 4-(cytidine 5-diphospho)-2-C-methyl-D-erythritol + Diphosphate  (cytosol)
   Genes: HMPREF9568_RS05305 or WP_002517178.1

4. 4-(cytidine 5-diphospho)-2-C-methyl-D-erythritol kinase (CDPMEK), EC 2.7.1.148
   4-(cytidine 5-diphospho)-2-C-methyl-D-erythritol + ATP => 2-phospho-4-(cytidine 5-diphospho)-2-C-methyl-D-erythritol + ADP + H+  (cytosol)
   Genes: HMPREF9568_RS06140

5. 2-C-methyl-D-erythritol 2,4-cyclodiphosphate synthase (MECDPS), EC 4.6.1.12
   2-phospho-4-(cytidine 5-diphospho)-2-C-methyl-D-erythritol => 2-C-methyl-D-erythritol 2,4-cyclodiphosphate + CMP  (cytosol)
   Genes: WP_002518734.1 or HMPREF9568_RS05310

6. 2C-methyl-D-erythritol 2,4 cyclodiphosphate dehydratase (MECDPDH2), EC 1.17.7.1
   2-C-methyl-D-erythritol 2,4-cyclodiphosphate + NADH => 1-hydroxy-2-methyl-2-(E)-butenyl 4-diphosphate + H2O + NAD+  (cytosol)
   Genes: HMPREF9568_RS06785

7. 1-hydroxy-2-methyl-2-(E)-butenyl 4-diphosphate reductase (dmpp) (DMPPS), EC 1.17.1.2
   1-hydroxy-2-methyl-2-(E)-butenyl 4-diphosphate + H+ + NADH => Dimethylallyl diphosphate + H2O + NAD+  (cytosol)
   Genes: WP_002515204.1 or HMPREF9568_RS07435

8. 4-hydroxy-3-methylbut-2-enyl diphosphate reductase (NADP), reversible (DMPPS2r), EC 1.17.1.2
   1-hydroxy-2-methyl-2-(E)-butenyl 4-diphosphate + H+ + NADPH <=> Dimethylallyl diphosphate + H2O + NADP+  (cytosol)
   Genes: HMPREF9568_RS07435 or WP_002515204.1

9. dimethylallyl-diphosphate:leachianone-G 2-dimethylallyltransferase (LCNGDMAT)
   Dimethylallyl diphosphate + Leachianone G <=> Diphosphate + Sophoraflavanone G  (cytosol)
   Genes: HMPREF9568_RS01375

10. dimethylallyl-diphosphate:naringenin 8-dimethylallyltransferase (NGNDMAT)
   Dimethylallyl diphosphate + Naringenin <=> Flavaprenin + Diphosphate  (cytosol)
   Genes: WP_002515366.1 or HMPREF9568_RS08330

11. 1-hydroxy-2-methyl-2-(E)-butenyl 4-diphosphate reductase (ipdp) (IPDPS), EC 1.17.1.2
   1-hydroxy-2-methyl-2-(E)-butenyl 4-diphosphate + H+ + NADH => H2O + Isopentenyl diphosphate + NAD+  (cytosol)
   Genes: WP_002515204.1 or HMPREF9568_RS07435

12. geranylgeranyltranstransferase (GGTT), EC 2.5.1.81
   2-trans,6-trans,10-trans-geranylgeranyl diphosphate(3-) + Isopentenyl diphosphate => all-trans-Pentaprenyl diphosphate + Diphosphate  (cytosol)
   Genes: HMPREF9568_RS08465

13. trans-pentaprenyltranstransferase (PPTT), EC 2.5.1.90
   Isopentenyl diphosphate + all-trans-Pentaprenyl diphosphate => all-trans-Hexaprenyl diphosphate + Diphosphate  (cytosol)
   Genes: HMPREF9568_RS08465

14. trans-hexaprenyltranstransferase (HEXTT), EC 2.5.1.30
   all-trans-Hexaprenyl diphosphate + Isopentenyl diphosphate => all-trans-Heptaprenyl diphosphate + Diphosphate  (cytosol)
   Genes: HMPREF9568_RS08465

15. all-trans-Heptaprenyltransferase (HETT), EC 2.5.1.90
   all-trans-Heptaprenyl diphosphate + Isopentenyl diphosphate => all-trans-Octaprenyl diphosphate + Diphosphate  (cytosol)
   Genes: HMPREF9568_RS08465

16. All-trans-Octaprenyltransferase (OCTT)
   Isopentenyl diphosphate + all-trans-Octaprenyl diphosphate => all-trans-Nonaprenyl diphosphate; solanesyl diphosphate + Diphosphate  (cytosol)
   Genes: HMPREF9568_RS08465

17. isopentenyl-diphosphateNAD(P)+ oxidoreductase (IPDPS2), EC 1.17.1.2
   1-hydroxy-2-methyl-2-(E)-butenyl 4-diphosphate + H+ + NADPH => H2O + Isopentenyl diphosphate + NADP+  (cytosol)
   Genes: HMPREF9568_RS07435 or WP_002515204.1

18. S-prenyl-L-cysteine:oxygen oxidoreductase (PCYSOR)
   H2O + O2 + Prenyl-L-cysteine => L-cysteine + Hydrogen peroxide + Prenal  (cytosol)
   Genes: WP_002515122.1